SRR9274784.asm1 (Gibbons-Lab/2021_microbiome_course_data): Valine, leucine, and isoleucine metabolism
Organism: an organism or community that the file does not name
20 reactions and 16 genes.
The model file names no subsystems; reactions are grouped by the subsystem or pathway that their identifiers have in BiGG, VMH, KEGG or MetaCyc, so a group may be only a fragment of its pathway.

1. 3-hydroxyisobutyryl-CoA hydrolase (3HBCOAHL), EC 3.1.2.4
   (S)-3-Hydroxyisobutyryl-CoA + H2O → 3-Hydroxy-2-methylpropanoate + CoA + H+  (cytosol)

2. Acyl CoA dehydrogenase  isobutyryl CoA (ACOADH2), EC 1.3.99.2
   2 Isobutyryl-CoA + O2 → 2 2-Methylprop-2-enoyl-CoA + 2 H2O  (cytosol)

3. Dihydroxy-acid dehydratase (2,3-dihydroxy-3-methylbutanoate) (DHAD1), EC 4.2.1.9
   (R)-2,3-Dihydroxy-3-methylbutanoate → 3-Methyl-2-oxobutanoate + H2O  (cytosol)
   Genes: k141_458_61

4. 2-isopropylmalate synthase (IPPS), EC 2.3.3.13
   3-Methyl-2-oxobutanoate + Acetyl-CoA + H2O → 3-Carboxy-3-hydroxy-4-methylpentanoate + CoA + H+  (cytosol)
   Genes: k141_867_48

5. 2-isopropylmalate hydratase (IPPMIb), EC 4.2.1.33
   2-Isopropylmaleate + H2O ⇌ 3-Carboxy-3-hydroxy-4-methylpentanoate  (cytosol)
   Genes: k141_174_29 or k141_174_30 or (k141_174_29 and k141_174_30)

6. Valine transaminase (VALTA), EC 2.6.1.42, 2.6.1.6
   2-Oxoglutarate + L-Valine ⇌ 3-Methyl-2-oxobutanoate + L-Glutamate  (cytosol)
   Genes: k141_304_5

7. Valine-pyruvate aminotransferase (VPAMTr), EC 2.6.1.66
   3-Methyl-2-oxobutanoate + L-Alanine ⇌ Pyruvate + L-Valine  (cytosol)
   Genes: k141_264_21 or k141_853_164

8. 2-aceto-2-hydroxybutanoate synthase (ACHBS), EC 2.2.1.6
   2-Oxobutanoate + H+ + Pyruvate → (S)-2-Aceto-2-hydroxybutanoate + CO2  (cytosol)
   Genes: k141_303_156 or k141_303_157 or (k141_303_156 and k141_303_157)

9. Ketol-acid reductoisomerase (2-Acetolactate) (KARA2), EC 1.1.1.86
   (S)-2-Aceto-2-hydroxybutanoate + H+ + NADPH ⇌ (R)-2,3-Dihydroxy-3-methylpentanoate + NADP+  (cytosol)
   Genes: k141_867_10 or k141_867_9

10. Dihydroxy-acid dehydratase (2,3-dihydroxy-3-methylpentanoate) (DHAD2), EC 4.2.1.9
   (R)-2,3-Dihydroxy-3-methylpentanoate → (S)-3-Methyl-2-oxopentanoate + H2O  (cytosol)
   Genes: k141_458_61

11. Isoleucine transaminase (ILETA), EC 2.6.1.42
   2-Oxoglutarate + L-Isoleucine ⇌ (S)-3-Methyl-2-oxopentanoate + L-Glutamate  (cytosol)
   Genes: k141_304_5

12. Leucine transaminase (LEUTA), EC 2.6.1.42, 2.6.1.6, 2.6.1.67
   2-Oxoglutarate + L-Leucine ⇌ 4-Methyl-2-oxopentanoate + L-Glutamate  (cytosol)
   Genes: k141_304_5

13. Acetolactate synthase (ACLS), EC 2.2.1.6
   H+ + 2 Pyruvate → (S)-2-Acetolactate + CO2  (cytosol)
   Genes: k141_303_156 or k141_303_157 or (k141_303_156 and k141_303_157)

14. Ketol-acid reductoisomerase (2,3-dihydroxy-3-methylbutanoate) (KARA1), EC 1.1.1.383, 1.1.1.86
   (R)-2,3-Dihydroxy-3-methylbutanoate + NADP+ ⇌ (S)-2-Acetolactate + H+ + NADPH  (cytosol)
   Genes: k141_867_10 or k141_867_9

15. IBHH
   2 methylbutyraldehyde + NADH ⇌ H+ + Isobutanol + NAD+  (cytosol)
   Genes: k141_264_97 or k141_457_51

16. 3-isopropylmalate dehydrogenase (IPMD), EC 1.1.1.85
   3-Carboxy-2-hydroxy-4-methylpentanoate + NAD+ → 3-Carboxy-4-methyl-2-oxopentanoate + H+ + NADH  (cytosol)
   Genes: k141_699_11

17. 2-Oxo-4-methyl-3-carboxypentanoate decarboxylation (OMCDC), EC 1.1.1.85
   3-Carboxy-4-methyl-2-oxopentanoate + H+ → 4-Methyl-2-oxopentanoate + CO2  (cytosol)
   Genes: k141_699_11 (can also be spontaneous)

18. 3-isopropylmalate dehydratase (IPPMIa), EC 4.2.1.33
   3-Carboxy-2-hydroxy-4-methylpentanoate ⇌ 2-Isopropylmaleate + H2O  (cytosol)
   Genes: k141_174_29 or k141_174_30 or (k141_174_29 and k141_174_30)

19. L-threonine deaminase (THRD_L), EC 4.3.1.19
   L-Threonine → 2-Oxobutanoate + Ammonium  (cytosol)
   Genes: k141_303_156 or k141_303_157 or k141_529_15 or k141_853_41

20. Isoleucine biosynthesi step i (ilvg)
   2-Oxobutanoate + Hydroxy ethyl Thiamin diphosphate → (S)-2-Aceto-2-hydroxybutanoate + Thiamine diphosphate  (cytosol)
   Genes: k141_303_157 or (k141_303_156 and k141_303_157)

Genes: k141_303_156, k141_303_157, k141_458_61, k141_264_97, k141_457_51, k141_304_5, k141_699_11, k141_174_29, k141_174_30, k141_867_48, k141_867_10, k141_867_9, k141_529_15, k141_853_41, k141_264_21, k141_853_164